One subsystem of AGORA2 Enterococcus faecalis B939, a genome-scale metabolic model of Enterococcus faecalis B939, version 2.01: 174 reactions and 181 genes (part 2 of 2).

- ATP [cytosol] + Glycylphenylalanine [extracellular space] + H2O [cytosol] → ADP [cytosol] + Glycylphenylalanine [cytosol] + H+ [cytosol] + phosphate [cytosol]. Glycyl-L-phenylalanine transport via ABC system, encoded by (SC3_RS10080 or SC3_RS06150) or (SC3_RS10070 or SC3_RS06140) or (SC3_RS10075 or SC3_RS06155) or (SC3_RS10055 or SC3_RS04550 or SC3_RS18675 or SC3_RS19830 or SC3_RS13095 or SC3_RS19570 or SC3_RS10895 or SC3_RS06020 or SC3_RS06135 or SC3_RS09605 or SC3_RS14405 or SC3_RS05825). MetaNetX MNXR29610.
- ATP [cytosol] + Glycylproline [extracellular space] + H2O [cytosol] → ADP [cytosol] + Glycylproline [cytosol] + H+ [cytosol] + phosphate [cytosol]. Glycyl-L-proline transport via ABC system, encoded by (SC3_RS06150 or SC3_RS10080) or (SC3_RS06140 or SC3_RS10070) or (SC3_RS06155 or SC3_RS10075) or (SC3_RS19830 or SC3_RS19570 or SC3_RS13095 or SC3_RS18675 or SC3_RS10055 or SC3_RS04550 or SC3_RS05825 or SC3_RS06135 or SC3_RS06020 or SC3_RS10895 or SC3_RS09605 or SC3_RS14405). MetaNetX MNXR27780.
- ATP [cytosol] + Glycyl-L-tyrosine [extracellular space] + H2O [cytosol] → ADP [cytosol] + Glycyl-L-tyrosine [cytosol] + H+ [cytosol] + phosphate [cytosol]. Glycyl-L-tyrosine transport via ABC system, encoded by (SC3_RS06150 or SC3_RS10080) or (SC3_RS06140 or SC3_RS10070) or (SC3_RS06155 or SC3_RS10075) or (SC3_RS18675 or SC3_RS04550 or SC3_RS10055 or SC3_RS19570 or SC3_RS13095 or SC3_RS19830 or SC3_RS09605 or SC3_RS14405 or SC3_RS06135 or SC3_RS10895 or SC3_RS06020 or SC3_RS05825). MetaNetX MNXR29611.
- Glycine [extracellular space] + H+ [extracellular space] ⇌ Glycine [cytosol] + H+ [cytosol]. Glycine Reversible Transport via Proton Symport, encoded by 1157367.3.1050_7.peg. MetaNetX MNXR100368.
- Guanine [extracellular space] + H+ [extracellular space] → Guanine [cytosol] + H+ [cytosol]. guanine transport in via proton symport, no gene assigned.
- H2O [extracellular space] ⇌ H2O [cytosol]. H2O Transport via Diffusion, no gene assigned. MetaNetX MNXR98641.
- ATP [cytosol] + H2O [cytosol] + Protoheme [extracellular space] → ADP [cytosol] + H+ [cytosol] + Protoheme [cytosol] + phosphate [cytosol]. Heme transport via ABC system (EC 3.6.3.41), no gene assigned. MetaNetX MNXR76153.
- ATP [cytosol] + H2O [cytosol] + Hg2+ [cytosol] → ADP [cytosol] + H+ [cytosol] + Hg2+ [extracellular space] + phosphate [cytosol]. Mercury (Hg+2) ABC transporter, encoded by SC3_RS09380 or SC3_RS17970 or SC3_RS09900 or SC3_RS12550. MetaNetX MNXR2956.
- H+ [extracellular space] + L-histidine [extracellular space] ⇌ H+ [cytosol] + L-histidine [cytosol]. L-histidine reversible transport via proton symport, no gene assigned. MetaNetX MNXR2972.
- 4-Amino-5-hydroxymethyl-2-methylpyrimidine [extracellular space] + ATP [cytosol] + H2O [cytosol] → 4-Amino-5-hydroxymethyl-2-methylpyrimidine [cytosol] + ADP [cytosol] + H+ [cytosol] + phosphate [cytosol]. Hydroxymethylpyrimidine transport via ABC, encoded by 1157367.3.1873.peg.
- Hypoxanthine [extracellular space] ⇌ Hypoxanthine [cytosol]. Hypoxanthine Transport, encoded by SC3_RS10715 or SC3_RS20790. MetaNetX MNXR100749.
- H+ [extracellular space] + L-isoleucine [extracellular space] ⇌ H+ [cytosol] + L-isoleucine [cytosol]. L-isoleucine reversible transport via proton symport, encoded by SC3_RS05180. MetaNetX MNXR3095.
- H+ [extracellular space] + Lactulose [extracellular space] ⇌ H+ [cytosol] + Lactulose [cytosol]. Lactulose transport via proton symport, no gene assigned.
- ATP [cytosol] + H2O [cytosol] + Lactose [extracellular space] → ADP [cytosol] + H+ [cytosol] + Lactose [cytosol] + phosphate [cytosol]. lactose transport via ABC system (import), no gene assigned. MetaNetX MNXR3207.
- H+ [extracellular space] + L-leucine [extracellular space] ⇌ H+ [cytosol] + L-leucine [cytosol]. L-leucine reversible transport via proton symport, encoded by SC3_RS05180. MetaNetX MNXR3223.
- H+ [extracellular space] + L-lysine [extracellular space] ⇌ H+ [cytosol] + L-lysine [cytosol]. L-lysine reversible transport via proton symport, encoded by 1157367.3.237_25.peg. MetaNetX MNXR3355.
- H+ [extracellular space] + L-lactate [extracellular space] ⇌ H+ [cytosol] + L-lactate [cytosol]. L-Lactate Reversible Transport via Proton Symport, no gene assigned. MetaNetX MNXR101277.
- ATP [cytosol] + H2O [cytosol] + Maltohexaose [extracellular space] → ADP [cytosol] + H+ [cytosol] + Maltohexaose [cytosol] + phosphate [cytosol]. maltohexaose transport via ABC system, encoded by SC3_RS12280 or SC3_RS12275 or SC3_RS12285. MetaNetX MNXR55687.
- ATP [cytosol] + H2O [cytosol] + maltotriose [extracellular space] → ADP [cytosol] + H+ [cytosol] + maltotriose [cytosol] + phosphate [cytosol]. Maltotriose transport via ABC system (EC 3.6.3), encoded by SC3_RS12275 and unknown gene and SC3_RS12280 and SC3_RS12285. MetaNetX MNXR55689.
- ATP [cytosol] + H2O [cytosol] + Maltose [extracellular space] → ADP [cytosol] + H+ [cytosol] + Maltose [cytosol] + phosphate [cytosol]. maltose transport via ABC system (EC 3.6.3.19), encoded by (SC3_RS16485 and SC3_RS16490 and SC3_RS16495) or SC3_RS10210 or (SC3_RS12285 and SC3_RS12280 and SC3_RS12275). MetaNetX MNXR3403.
- Maltose [extracellular space] + Phosphoenolpyruvate [cytosol] → Maltose 6-phosphate [cytosol] + Pyruvate [cytosol]. maltose transport via PEP:Pyr PTS, encoded by (SC3_RS04385 or SC3_RS10305) and SC3_RS09155 and (SC3_RS04385 or SC3_RS10305) and unknown gene. MetaNetX MNXR3404.
- H+ [extracellular space] + L-malate [extracellular space] ⇌ H+ [cytosol] + L-malate [cytosol]. L-malate reversible transport via proton symport, no gene assigned. MetaNetX MNXR3409.
- ATP [cytosol] + H2O [cytosol] + D-Mannose [extracellular space] → ADP [cytosol] + H+ [cytosol] + D-Mannose [cytosol] + phosphate [cytosol]. mannose transport via ABC transporter, no gene assigned.
- D-Mannose [extracellular space] + Phosphoenolpyruvate [cytosol] → D-Mannose 6-phosphate [cytosol] + Pyruvate [cytosol]. D-mannose transport via PEP:Pyr PTS, encoded by (SC3_RS06625 or SC3_RS05770 or SC3_RS04360 or SC3_RS15150) or ((SC3_RS04355 or SC3_RS15155 or SC3_RS06620 or SC3_RS05775) and (SC3_RS07970 or SC3_RS04345 or SC3_RS04350 or SC3_RS15160 or SC3_RS21085 or SC3_RS05780) and SC3_RS09155 and unknown gene and (SC3_RS15165 or SC3_RS04350 or SC3_RS05790)). MetaNetX MNXR3429.
- ATP [cytosol] + H2O [cytosol] + L-methionyl-L-alanine [extracellular space] → ADP [cytosol] + H+ [cytosol] + L-methionyl-L-alanine [cytosol] + phosphate [cytosol]. L-methionyl-L-alanine transport via ABC system, encoded by (SC3_RS10080 or SC3_RS06150) or (SC3_RS06140 or SC3_RS10070) or (SC3_RS10075 or SC3_RS06155) or (SC3_RS10055 or SC3_RS04550 or SC3_RS18675 or SC3_RS13095 or SC3_RS19570 or SC3_RS19830 or SC3_RS09605 or SC3_RS14405 or SC3_RS10895 or SC3_RS06020 or SC3_RS06135 or SC3_RS05825). MetaNetX MNXR79907.
- ATP [cytosol] + H2O [cytosol] + D-Methionine [extracellular space] → ADP [cytosol] + H+ [cytosol] + D-Methionine [cytosol] + phosphate [cytosol]. D-methionine transport via ABC system, encoded by unknown gene and (SC3_RS15790 or SC3_RS06550 or SC3_RS17540) and (SC3_RS15795 or SC3_RS17545). MetaNetX MNXR3489.
- ATP [cytosol] + H2O [cytosol] + L-Methionine Sulfoxide [extracellular space] → ADP [cytosol] + H+ [cytosol] + L-Methionine Sulfoxide [cytosol] + phosphate [cytosol]. L-methionine S-oxide transport via ABC system, encoded by unknown gene and (SC3_RS17540 or SC3_RS06550 or SC3_RS15790) and (SC3_RS15795 or SC3_RS17545). MetaNetX MNXR3496.
- ATP [cytosol] + H2O [cytosol] + L-methionine-R-sulfoxide [extracellular space] → ADP [cytosol] + H+ [cytosol] + L-methionine-R-sulfoxide [cytosol] + phosphate [cytosol]. L-methionine R-oxide transport via ABC system, encoded by (SC3_RS06550 or SC3_RS17540 or SC3_RS15790) and (SC3_RS17545 or SC3_RS15795) and unknown gene. MetaNetX MNXR27805.
- ATP [cytosol] + H2O [cytosol] + L-methionine [extracellular space] → ADP [cytosol] + H+ [cytosol] + L-methionine [cytosol] + phosphate [cytosol]. L-methionine transport via ABC system, encoded by 1157367.3.2051_28.peg or 1157367.3.2053_26.peg or 1157367.3.3056_23.peg. MetaNetX MNXR3503.
- Menaquinone 8 [cytosol] ⇌ Menaquinone 8 [extracellular space]. Menaquinone Secretion/ Uptake (Menaquinone 8), no gene assigned.
- D-Mannitol [extracellular space] + Phosphoenolpyruvate [cytosol] → D-Mannitol 1-phosphate [cytosol] + Pyruvate [cytosol]. mannitol transport via PEP:Pyr PTS, encoded by (SC3_RS07750 or SC3_RS07735) and SC3_RS09155 and (SC3_RS07725 or SC3_RS07745) and (SC3_RS07725 or SC3_RS07745) and unknown gene. MetaNetX MNXR38088.
- ATP [cytosol] + H2O [cytosol] + Mn2+ [extracellular space] → ADP [cytosol] + H+ [cytosol] + Mn2+ [cytosol] + phosphate [cytosol]. manganese transport via ABC system (EC 3.6.3.35), encoded by (SC3_RS15760 or SC3_RS08495) and unknown gene and (SC3_RS15770 or SC3_RS08505) and (SC3_RS15765 or SC3_RS08500). MetaNetX MNXR19986.
- H+ [extracellular space] + Mn2+ [extracellular space] → H+ [cytosol] + Mn2+ [cytosol]. manganese transport in via proton symport, encoded by SC3_RS14915 or SC3_RS10880. MetaNetX MNXR69476.
- Menaquinone 7 [cytosol] → Menaquinone 7 [extracellular space]. Menaquinone 7 secretion, no gene assigned.
- 5-Methyltetrahydrofolate [cytosol] → 5-Methyltetrahydrofolate [extracellular space]. Transport of Thf, Extracellular, no gene assigned.
- ATP [cytosol] + H2O [cytosol] + Nicotinate [extracellular space] → ADP [cytosol] + H+ [cytosol] + Nicotinate [cytosol] + phosphate [cytosol]. Nicotinic acid transport in via ABC transporter, encoded by 1157367.3.893.peg.
- H+ [extracellular space] + Sodium [cytosol] ⇌ H+ [cytosol] + Sodium [extracellular space]. Sodium Proton Antiporter (H:Na Is 1:1), encoded by (SC3_RS07195 or SC3_RS13380) or ((SC3_RS07195 or SC3_RS13380) and unknown gene). MetaNetX MNXR101803.
- Ammonium [extracellular space] ⇌ Ammonium [cytosol]. Transport of Ammonium ion (EC 3.2.1.18), no gene assigned. MetaNetX MNXR82602.
- NMN [extracellular space] → NMN [cytosol]. NMN permease, encoded by 1157367.3.706_8.peg. MetaNetX MNXR3830.
- O2 [extracellular space] → O2 [cytosol]. O2 transport in via diffusion, no gene assigned.
- ATP [cytosol] + H2O [cytosol] + Lead [cytosol] → ADP [cytosol] + H+ [cytosol] + Lead [extracellular space] + phosphate [cytosol]. Lead (Pb+2) ABC transporter, encoded by SC3_RS12550 or SC3_RS09900 or SC3_RS17970 or SC3_RS09380. MetaNetX MNXR94339.
- ATP [cytosol] + H2O [cytosol] + phosphate [extracellular space] → ADP [cytosol] + H+ [cytosol] + 2 phosphate [cytosol]. phosphate transport via ABC system (EC 3.6.3.27), encoded by (SC3_RS13995 or SC3_RS14255) and SC3_RS14245 and SC3_RS14250 and (SC3_RS14235 or SC3_RS14240). MetaNetX MNXR4293.
- H+ [extracellular space] + phosphate [extracellular space] ⇌ H+ [cytosol] + phosphate [cytosol]. Transport of Orthophosphate (EC 3.2.1.18), encoded by SC3_RS17285. MetaNetX MNXR4295.
- ATP [cytosol] + H2O [cytosol] + (R)-Pantothenate [extracellular space] → ADP [cytosol] + H+ [cytosol] + phosphate [cytosol] + (R)-Pantothenate [cytosol]. Pantothenate transport via ECF transporter, no gene assigned.
- H+ [cytosol] + Diphosphate [cytosol] → H+ [extracellular space] + Diphosphate [extracellular space]. Diphosphate export via proton symport, encoded by SC3_RS17285. MetaNetX MNXR29077.
- ATP [cytosol] + H2O [cytosol] + L-proline [extracellular space] → ADP [cytosol] + H+ [cytosol] + phosphate [cytosol] + L-proline [cytosol]. L-proline transport via ABC system, encoded by SC3_RS08975 or SC3_RS08980. MetaNetX MNXR4453.
- ATP [cytosol] + H2O [cytosol] + Putrescine [extracellular space] → ADP [cytosol] + H+ [cytosol] + phosphate [cytosol] + Putrescine [cytosol]. Putrescine-ABC transport (EC 3.6.3.31), encoded by unknown genes and (SC3_RS11665 or SC3_RS18095) and unknown gene and (SC3_RS18085 or SC3_RS11660) and (SC3_RS11670 or SC3_RS18080) and (SC3_RS18090 or SC3_RS11655). MetaNetX MNXR29076.
- ATP [cytosol] + H2O [cytosol] + Pyridoxamine [extracellular space] → ADP [cytosol] + H+ [cytosol] + phosphate [cytosol] + Pyridoxamine [cytosol]. Pyridoxamine transport via ECF transporter, no gene assigned.
- ATP [cytosol] + H2O [cytosol] + Pyridoxine [extracellular space] → ADP [cytosol] + H+ [cytosol] + phosphate [cytosol] + Pyridoxine [cytosol]. Pyridoxine transport via ECF transporter, no gene assigned.
- ATP [cytosol] + H2O [cytosol] + Pyridoxal [extracellular space] → ADP [cytosol] + H+ [cytosol] + phosphate [cytosol] + Pyridoxal [cytosol]. Pyridoxal transport via ECF transporter, no gene assigned.
- ATP [cytosol] + H2O [cytosol] + Ubiquinone-8 [extracellular space] → ADP [cytosol] + H+ [cytosol] + phosphate [cytosol] + Ubiquinone-8 [cytosol]. Ubiquinone-8 uptake via ABC transporter, no gene assigned.
- R406 [cytosol] → R406 [extracellular space]. beta-glucuronidase reaction product export R406, no gene assigned.
- H+ [extracellular space] + R788 (Fostamatinib) [extracellular space] → H+ [cytosol] + R788 (Fostamatinib) [cytosol]. R788 (Fostamatinib) transport in via proton symport, no gene assigned.
- H+ [extracellular space] + Riboflavin [extracellular space] → H+ [cytosol] + Riboflavin [cytosol]. riboflavin transport in via proton symport, encoded by SC3_RS13220.
- Riboflavin [extracellular space] ⇌ Riboflavin [cytosol]. Postulated Transport Reaction, encoded by 1157367.3.1308.peg. MetaNetX MNXR104033.
- Phosphoenolpyruvate [cytosol] + Salicin [extracellular space] → Pyruvate [cytosol] + Salicin 6-phosphate [cytosol]. salicin transport via PEP:Pyr PTS, encoded by (SC3_RS07075 or SC3_RS17850 or SC3_RS13535) and unknown gene and SC3_RS09155 and (SC3_RS07075 or SC3_RS17850 or SC3_RS13535) and (SC3_RS13535 or SC3_RS17850 or SC3_RS07075). MetaNetX MNXR55898.
- Phosphoenolpyruvate [cytosol] + D-glucitol [extracellular space] → Pyruvate [cytosol] + D-Sorbitol 6-phosphate [cytosol]. D sorbitol transport via PEPPyr PTS, encoded by SC3_RS04120 and SC3_RS04115 and SC3_RS09155 and SC3_RS04110 and unknown gene. MetaNetX MNXR4785.
- H+ [extracellular space] + L-serine [extracellular space] ⇌ H+ [cytosol] + L-serine [cytosol]. L-serine reversible transport via proton symport, no gene assigned. MetaNetX MNXR104352.
- H+ [extracellular space] + sulfate [extracellular space] ⇌ H+ [cytosol] + sulfate [cytosol]. sulfate transport in via proton symport, encoded by SC3_RS05645 or SC3_RS10125. MetaNetX MNXR4870.
- ATP [cytosol] + H2O [cytosol] + Spermidine [extracellular space] → ADP [cytosol] + H+ [cytosol] + phosphate [cytosol] + Spermidine [cytosol]. spermidine transport via ABC system (EC 3.6.3.31), encoded by (SC3_RS18090 or SC3_RS11655) and unknown gene and (SC3_RS18085 or SC3_RS11660) and (SC3_RS11670 or SC3_RS18080) and unknown gene and (SC3_RS18095 or SC3_RS11665) and unknown gene. MetaNetX MNXR29075.
- H+ [extracellular space] + Succinate [extracellular space] ⇌ H+ [cytosol] + Succinate [cytosol]. succinate transport via proton symport, no gene assigned. MetaNetX MNXR4949.
- Phosphoenolpyruvate [cytosol] + Sucrose [extracellular space] → Pyruvate [cytosol] + Sucrose 6-phosphate [cytosol]. sucrose transport via PEP:Pyr PTS (EC 2.7.1.69), encoded by unknown gene and (SC3_RS13505 or SC3_RS17250 or SC3_RS08355) and SC3_RS09155 and (SC3_RS17250 or SC3_RS13505 or SC3_RS08355). MetaNetX MNXR4963.
- 5,6,7,8-Tetrahydrofolate [cytosol] → 5,6,7,8-Tetrahydrofolate [extracellular space]. Tetrahydrofolate secretion, no gene assigned.
- ATP [cytosol] + H2O [cytosol] + Thiamin [extracellular space] → ADP [cytosol] + H+ [cytosol] + phosphate [cytosol] + Thiamin [cytosol]. thiamine transport via ABC system, encoded by 1157367.3.2921.peg. MetaNetX MNXR5051.
- H+ [cytosol] + Thiamin [extracellular space] ⇌ H+ [extracellular space] + Thiamin [cytosol]. Thiamine Transport in via Proton Antiport, encoded by SC3_RS06895. MetaNetX MNXR104829.
- H+ [extracellular space] + L-threonine [extracellular space] ⇌ H+ [cytosol] + L-threonine [cytosol]. L-threonine reversible transport via proton symport, no gene assigned. MetaNetX MNXR5067.
- H+ [extracellular space] + Trimethylamine N-oxide [extracellular space] ⇌ H+ [cytosol] + Trimethylamine N-oxide [cytosol]. Trimethylamine N-oxide transport via proton symport, reversible, no gene assigned.
- H+ [extracellular space] + trimethylamine [extracellular space] ⇌ H+ [cytosol] + trimethylamine [cytosol]. Trimethylamine transport via proton symport, reversible, no gene assigned.
- Phosphoenolpyruvate [cytosol] + Trehalose [extracellular space] → Pyruvate [cytosol] + alpha,alpha-Trehalose 6-phosphate [cytosol]. trehalose transport via PEP:Pyr PTS (EC 2.7.1.69), encoded by unknown gene and SC3_RS16445 and SC3_RS16445 and SC3_RS09155. MetaNetX MNXR5126.
- H+ [extracellular space] + L-tryptophan [extracellular space] ⇌ H+ [cytosol] + L-tryptophan [cytosol]. L-tryptophan reversible transport via proton symport, no gene assigned. MetaNetX MNXR5145.
- H+ [extracellular space] + Tyramine [extracellular space] ⇌ H+ [cytosol] + Tyramine [cytosol]. Tyramine transport in via proton symport reversible, no gene assigned.
- H+ [extracellular space] + L-tyrosine [extracellular space] ⇌ H+ [cytosol] + L-tyrosine [cytosol]. L-tyrosine reversible transport via proton symport, encoded by 1157367.3.605.peg. MetaNetX MNXR5180.
- H+ [extracellular space] + uracil [extracellular space] → H+ [cytosol] + uracil [cytosol]. uracil transport in via proton symport, encoded by SC3_RS06895 or SC3_RS14070.
- H+ [extracellular space] + L-valine [extracellular space] ⇌ H+ [cytosol] + L-valine [cytosol]. L-valine reversible transport via proton symport, encoded by SC3_RS05180. MetaNetX MNXR5323.
- H+ [extracellular space] + Xanthine [extracellular space] → H+ [cytosol] + Xanthine [cytosol]. xanthine transport in via proton symport, encoded by 1157367.3.2199.peg.
- ATP [cytosol] + H2O [cytosol] + Zinc [extracellular space] → ADP [cytosol] + H+ [cytosol] + phosphate [cytosol] + Zinc [cytosol]. zinc transport via ABC system (EC 3.6.3.5), encoded by SC3_RS04520 and SC3_RS04530 and SC3_RS04525. MetaNetX MNXR5385.
- L-glutamate [extracellular space] + Sodium [extracellular space] → L-glutamate [cytosol] + Sodium [cytosol]. Major Facilitator (Mfs) Tcdb:2.A.18.6.3, encoded by SC3_RS07635.
- Chloride [extracellular space] ⇌ Chloride [cytosol]. Major Facilitator(MFS) TCDB:2.A.1.14.6, encoded by SC3_RS05660. MetaNetX MNXR1218.
- 7-Aminoclonazepam [extracellular space] ⇌ 7-Aminoclonazepam [cytosol]. 7-Aminoclonazepam transport, reversible, hypothetical reaction, no gene assigned.
- 7-Amino Nitrozepam [extracellular space] ⇌ 7-Amino Nitrozepam [cytosol]. 7-Amino Nitrozepam transport, reversible, hypothetical reaction, no gene assigned.
- Chloramphenicol [extracellular space] ⇌ Chloramphenicol [cytosol]. Chloramphenicol transport, reversible, hypothetical reaction, no gene assigned.
- Clonazepam [extracellular space] ⇌ Clonazepam [cytosol]. Clonazepam transport, reversible, hypothetical reaction, no gene assigned.
- Nitrosochloramphenicol [extracellular space] ⇌ Nitrosochloramphenicol [cytosol]. Nitrosochloramphenicol transport, reversible, hypothetical reaction, no gene assigned.
- Nitrazepam, Benzalin, Neozepam [extracellular space] ⇌ Nitrazepam, Benzalin, Neozepam [cytosol]. Nitrazepam transport, reversible, hypothetical reaction, no gene assigned.
- ATP [cytosol] + Cu2+ [extracellular space] + H2O [cytosol] → ADP [cytosol] + Cu2+ [cytosol] + H+ [cytosol] + phosphate [cytosol]. Copper transport via ABC system (EC 3.6.3.4), encoded by SC3_RS17970 or SC3_RS09380 or SC3_RS12550 or SC3_RS07205 or SC3_RS09900. MetaNetX MNXR19990.
- ATP [cytosol] + Cu2+ [cytosol] + H2O [cytosol] → ADP [cytosol] + Cu2+ [extracellular space] + H+ [cytosol] + phosphate [cytosol]. Copper export via ATPase (EC 3.6.3, 3.6.3.4), encoded by SC3_RS09380 or SC3_RS17970 or SC3_RS09900 or SC3_RS07205 or SC3_RS12550. MetaNetX MNXR19990.
- ATP [cytosol] + H2O [cytosol] + potassium [extracellular space] → ADP [cytosol] + H+ [extracellular space] + potassium [cytosol] + phosphate [cytosol]. H+/K+ Gastric/Non-Gastric P-ATPase And ABC ATPase (EC 3.6.3.10, 3.6.3.12), encoded by SC3_RS08450 or SC3_RS08445 or SC3_RS08455. MetaNetX MNXR100657.
- potassium [extracellular space] ⇌ potassium [cytosol]. potassium transport via uniport reversible (facilitated diffusion), no gene assigned. MetaNetX MNXR3189.
- H+ [extracellular space] + potassium [cytosol] → H+ [cytosol] + potassium [extracellular space]. potassium proton antiporter irreversible, encoded by SC3_RS07190 or SC3_RS20360.
- potassium [cytosol] + Ammonium [extracellular space] → potassium [extracellular space] + Ammonium [cytosol]. ammonium transport out via K+ antiport, encoded by SC3_RS08345. MetaNetX MNXR83450.
- ATP [cytosol] + H2O [cytosol] + magnesium [extracellular space] → ADP [cytosol] + H+ [cytosol] + magnesium [cytosol] + phosphate [cytosol]. magnesium transport via ABC system (EC 3.6.3.2), no gene assigned. MetaNetX MNXR3513.
- magnesium [cytosol] ⇌ magnesium [extracellular space]. magnesium transport in/out via permease (no H+), encoded by SC3_RS10440. MetaNetX MNXR3516.
- ATP [cytosol] + H2O [cytosol] + D-ribose [cytosol] → ADP [cytosol] + H+ [cytosol] + phosphate [cytosol] + D-ribose [extracellular space]. D-ribose transport out via ABC system, encoded by unknown genes and SC3_RS05440 and unknown gene. MetaNetX MNXR69860.
- ATP [cytosol] + H2O [cytosol] + D-ribose [extracellular space] → ADP [cytosol] + H+ [cytosol] + phosphate [cytosol] + D-ribose [cytosol]. D-ribose transport via ABC system (EC 3.6.3.17), encoded by unknown genes and SC3_RS05440) or SC3_RS05435. MetaNetX MNXR69860.

Subsystem: Transport, extracellular